Purine synthesis in Bifidobacterium longum longum JCM 1217
Subsystem of AGORA2 Bifidobacterium longum longum JCM 1217, a genome-scale metabolic model of Bifidobacterium longum longum JCM 1217, version 2.01. It holds 12 reactions and 11 genes.

1. adenylsuccinate lyase (ADSL1r), EC 4.3.2.2
   N6-(1,2-Dicarboxyethyl)-AMP <=> AMP + Fumarate  (cytosol)
   Genes: 565042.11.peg.1523
   Rhea 16856; KEGG R01083; MetaNetX MNXR95493

2. adenylosuccinate lyase (ADSL2r), EC 4.3.2.2
   (S)-2-[5-Amino-1-(5-phospho-D-ribosyl)imidazole-4-carboxamido]succinate <=> 5-Amino-1-(5-Phospho-D-ribosyl)imidazole-4-carboxamide + Fumarate  (cytosol)
   Genes: 565042.11.peg.1523
   MetaNetX MNXR95494

3. Phosphoribosylaminoimidazolecarboxamide Formyltransferase (AICART), EC 2.1.2.3
   10-Formyltetrahydrofolate + 5-Amino-1-(5-Phospho-D-ribosyl)imidazole-4-carboxamide <=> 5-Formamido-1-(5-phospho-D-ribosyl)imidazole-4-carboxamide + 5,6,7,8-Tetrahydrofolate  (cytosol)
   Genes: 565042.3.1123_12.peg
   Rhea 22195; KEGG R04560; MetaNetX MNXR95639

4. IMP Cyclohydrolase (IMPC), EC 2.1.2.3, 3.5.4.10
   H2O + IMP <=> 5-Formamido-1-(5-phospho-D-ribosyl)imidazole-4-carboxamide  (cytosol)
   Genes: 565042.3.1123_12.peg
   Rhea 18448; KEGG R01127; MetaNetX MNXR100783

5. Glutamine Phosphoribosyldiphosphate Amidotransferase (GLUPRT), EC 2.4.2.14
   L-glutamine + H2O + 5-Phospho-alpha-D-ribose 1-diphosphate => L-glutamate + Diphosphate + 5-Phospho-beta-D-ribosylamine  (cytosol)
   Genes: 565042.3.509.peg
   Rhea 14908; KEGG R01072; MetaNetX MNXR100287

6. phosphoribosylglycinamide synthetase (PRAGS), EC 6.3.4.13
   ATP + Glycine + 5-Phospho-beta-D-ribosylamine => ADP + N1-(5-Phospho-D-ribosyl)glycinamide + H+ + phosphate  (cytosol)
   Genes: 565042.3.507.peg
   MetaNetX MNXR69784

7. phosphoribosylglycinamide formyltransferase, irreversible (GARFTi), EC 2.1.2.2
   10-Formyltetrahydrofolate + N1-(5-Phospho-D-ribosyl)glycinamide => N2-Formyl-N1-(5-phospho-D-ribosyl)glycinamide + H+ + 5,6,7,8-Tetrahydrofolate  (cytosol)
   Genes: 565042.3.527_4.peg
   MetaNetX MNXR2551

8. Phosphoribosylformylglycinamidine Synthase (PRFGS), EC 6.3.5.3
   ATP + N2-Formyl-N1-(5-phospho-D-ribosyl)glycinamide + L-glutamine + H2O => ADP + 2-(Formamido)-N1-(5-phospho-D-ribosyl)acetamidine + L-glutamate + H+ + phosphate  (cytosol)
   Genes: 565042.3.524_5_6.peg or 565042.3.524_5_6.peg
   MetaNetX MNXR103165

9. phosphoribosylaminoimidazole synthase (PRAIS), EC 6.3.3.1
   ATP + 2-(Formamido)-N1-(5-phospho-D-ribosyl)acetamidine => ADP + 5-amino-1-(5-phospho-D-ribosyl)imidazole + 2 H+ + phosphate  (cytosol)
   Genes: 565042.3.508_8.peg
   MetaNetX MNXR103157

10. Phosphoribosylaminoimidazole carboxylase (AIRC4), EC 4.1.1.21
   5-amino-1-(5-phospho-D-ribosyl)imidazole + ATP + Bicarbonate => 5-amino-1-(5-phospho-D-ribosyl)imidazole-4-carboxylate + ADP + H+ + phosphate  (cytosol)
   Genes: 565042.3.500_22.peg or 565042.3.501_9.peg
   MetaNetX MNXR79878

11. phosphoribosylaminoimidazolesuccinocarboxamide synthase (PRASCSi), EC 6.3.2.6
   5-amino-1-(5-phospho-D-ribosyl)imidazole-4-carboxylate + L-aspartate + ATP => (S)-2-[5-Amino-1-(5-phospho-D-ribosyl)imidazole-4-carboxamido]succinate + ADP + H+ + phosphate  (cytosol)
   Genes: 565042.3.525_10.peg
   MetaNetX MNXR103158

12. GAR transformylase-T (GART), EC 2.1.2.-
   ATP + Formate + N1-(5-Phospho-D-ribosyl)glycinamide => ADP + N2-Formyl-N1-(5-phospho-D-ribosyl)glycinamide + H+ + phosphate  (cytosol)
   Genes: 565042.11.peg.530
   MetaNetX MNXR2552